Urea cycle in Acinetobacter baumannii UMB003
Subsystem of AGORA2 Acinetobacter baumannii UMB003, a genome-scale metabolic model of Acinetobacter baumannii UMB003, version 2.01. It holds 7 reactions and 9 genes.

1. N-acetylglutamate synthase (ACGS), EC 2.3.1.1
   Acetyl-CoA + L-glutamate -> N-acetyl-L-glutamate(2-) + CoA + H+  (cytosol)
   Genes: 933265.3.1642_1.peg or 933265.3.301_1.peg or 933265.3.3536_19_1.peg or 933265.3.3536_19_1.peg
   MetaNetX MNXR30582

2. Acetylornithine deacetylase, reversible (ACODAr), EC 3.5.1.14, 3.5.1.16
   N(2)-acetyl-L-ornithine + H2O <-> Acetate + Ornithine  (cytosol)
   Genes: 933265.3.2348_10.peg or 933265.3.2570_10.peg or 933265.3.4034_8.peg or 933265.3.560_14.peg
   MetaNetX MNXR30607

3. ornithine carbamoyltransferase (OCBT), EC 2.1.3.3
   Carbamoyl phosphate + Ornithine <-> L-citrulline + H+ + phosphate  (cytosol)
   Genes: 933265.3.2680_21.peg
   MetaNetX MNXR51003

4. Ornithine Decarboxylase (ORNDC), EC 4.1.1.17
   H+ + Ornithine -> CO2 + Putrescine  (cytosol)
   Rhea 22967; KEGG R00670; MetaNetX MNXR102209

5. Spermidine Synthase (SPMS), EC 2.5.1.16
   S-Adenosylmethioninamine + Putrescine -> 5-Methylthioadenosine + H+ + Spermidine  (cytosol)
   KEGG R01920; MetaNetX MNXR95860

6. N-acetyl-g-glutamyl-phosphate reductase (AGPR), EC 1.2.1.38
   2-acetamido-5-oxopentanoate + NADP+ + phosphate <-> N-acetyl-L-gamma-glutamyl phosphate(3-) + H+ + NADPH  (cytosol)
   Genes: 933265.3.863.peg
   MetaNetX MNXR571

7. L-Glutamate 5-Semialdehyde Dehydratase (Spontaneous) (G5SADs)
   L-Glutamate 5-semialdehyde -> 1-Pyrroline-5-carboxylate + H2O + H+  (cytosol)
   Rhea 28237; KEGG R03314; MetaNetX MNXR99897